One subsystem of AGORA2 Clostridium butyricum DSM 10702, a genome-scale metabolic model of Clostridium butyricum DSM 10702, version 2.01: 12 reactions and 10 genes.

1. 3,4-Dihydroxy-2-butanone-4-phosphate synthase, EC 4.1.99.12
   D-ribulose 5-phosphate(2-) -> 3,4-dihydroxy-2-butanone 4-phosphate + Formate + H+  (cytosol)
   Genes: 1316931.3.1155_6.peg

2. riboflavin synthase, EC 2.5.1.9
   4-(1-D-Ribitylamino)-5-aminouracil + 3,4-dihydroxy-2-butanone 4-phosphate -> 6,7-Dimethyl-8-(1-D-ribityl)lumazine + 2 H2O + phosphate  (cytosol)
   Genes: 1316931.3.1154_8.peg

3. riboflavin synthase, EC 2.5.1.9
   2 6,7-Dimethyl-8-(1-D-ribityl)lumazine -> 4-(1-D-Ribitylamino)-5-aminouracil + Riboflavin  (cytosol)
   Genes: 1316931.3.1156_10.peg

4. Riboflavin Kinase, EC 2.7.1.26
   ATP + Riboflavin -> ADP + FMN + H+  (cytosol)
   Genes: 1316931.3.1179_17_19.peg

5. FMN Adenylyltransferase, EC 2.7.7.2
   ATP + FMN + H+ -> FAD + Diphosphate  (cytosol)
   Genes: 1316931.3.1179_17_19.peg

6. diaminohydroxyphosphoribosylaminopryrimidine deaminase (25drapp), EC 3.5.4.26
   2,5-Diamino-6-(ribosylamino)-4-(3H)-pyrimidinone 5-phosphate + H2O + H+ -> 5-Amino-6-(5-phosphoribosylamino)uracil + Ammonium  (cytosol)
   Genes: 1316931.3.1157_2_5.peg

7. 5-amino-6-(5-phosphoribosylamino)uracil reductase, EC 1.1.1.193
   5-Amino-6-(5-phosphoribosylamino)uracil + H+ + NADPH -> 5-Amino-6-(5-phosphoribitylamino)uracil + NADP+  (cytosol)
   Genes: 1316931.3.1157_2_5.peg

8. pyrimidine phosphatase, EC 3.1.3.-
   5-Amino-6-(5-phosphoribitylamino)uracil + H2O -> 4-(1-D-Ribitylamino)-5-aminouracil + phosphate  (cytosol)

9. GTP cyclohydrolase II, EC 3.5.4.25
   GTP + 3 H2O -> 2,5-Diamino-6-hydroxy-4-(5-phosphoribosylamino)-pyrimidine + Formate + 2 H+ + Diphosphate  (cytosol)
   Genes: 1316931.3.1155_6.peg

10. diaminohydroxyphosphoribosylaminopyrimidine deaminase, EC 3.5.4.26
   2,5-Diamino-6-hydroxy-4-(5-phosphoribosylamino)-pyrimidine + H2O + H+ -> 5-Amino-6-(5-phosphoribosylamino)uracil + Ammonium  (cytosol)
   Genes: g.31994.CDS.1670 and g.31994.CDS.1670

11. GTP diphosphokinase, EC 2.7.6.5
   ATP + GTP -> AMP + Guanosine 3-diphosphate 5-triphosphate + H+  (cytosol)
   Genes: g.31994.CDS.3061 or (g.31994.CDS.3899 or g.31994.CDS.1020)

12. 5-Nucleotidase (dTMP), EC 3.1.3.35, 3.1.3.5, 3.1.3.89
   H2O + NMN -> phosphate + N-Ribosylnicotinamide  (cytosol)
   Genes: g.31994.CDS.1564

Subsystem: Vitamin B2 metabolism